One subsystem of AGORA2 Campylobacter jejuni subsp jejuni 1798, a genome-scale metabolic model of Campylobacter jejuni subsp jejuni 1798, version 2.01: 5 reactions and 9 genes.

1. 3, 4-Dihydroxyphenylethyleneglycol:NAD+ Oxidoreductase, EC 1.1.1.1
   3,4-Dihydroxymandelaldehyde + proton + Nicotinamide adenine dinucleotide - reduced ⇌ 3,4-Dihydroxyphenylethyleneglycol + Nicotinamide adenine dinucleotide  (cytosol)
   Genes: CJE75_RS04035
   Rhea 31150; KEGG R04880; MetaNetX MNXR94833

2. prephenate dehydrogenase, EC 1.3.1.12
   Nicotinamide adenine dinucleotide + Prephenate → 3-(4-hydroxyphenyl)pyruvate + Carbon dioxide + Nicotinamide adenine dinucleotide - reduced  (cytosol)
   Genes: CJE75_RS07090 or WP_002851653.1
   MetaNetX MNXR4402

3. Tyrosine Transaminase, EC 2.6.1.1, 2.6.1.5, 2.6.1.57, 2.6.1.9
   2-Oxoglutarate + L-tyrosine ⇌ 3-(4-hydroxyphenyl)pyruvate + L-glutamate  (cytosol)
   Genes: (CJE75_RS04410 or WP_002899227.1 or CJE75_RS01645 or WP_002908207.1) or (CJE75_RS04520 and CJE75_RS04520)
   KEGG R00734; MetaNetX MNXR105000

4. PrephenateNADP+ oxidoreductase(decarboxylating), EC 1.3.1.13
   Nicotinamide adenine dinucleotide phosphate + Prephenate → 3-(4-hydroxyphenyl)pyruvate + Carbon dioxide + Nicotinamide adenine dinucleotide phosphate - reduced  (cytosol)
   Genes: CJE75_RS07090 or WP_002851653.1
   MetaNetX MNXR4403

5. ATP:[protein]-L-tyrosine O-phosphotransferase (receptor-type)
   ATP + proton + Protein tyrosine ⇌ Protein Tyrosine Phosphate + ADP  (cytosol)
   Genes: WP_002853269.1

Subsystem: Tyrosine metabolism